Lactobacillus gasseri SV-16A-US (Tjmoutinho/Lactobacillus): Retinol metabolism
Organism: Lactobacillus gasseri
4 reactions and 2 genes.
The model file names no subsystems; reactions are grouped by the subsystem or pathway that their identifiers have in BiGG, VMH, KEGG or MetaCyc, so a group may be only a fragment of its pathway.

- Palmitoyl-CoA + Retinol <=> CoA + Retinol palmitate in the cytosol. Palmitoyl-CoA:retinol O-acyltransferase (EC 2.3.1.76), encoded by 575604_._3_._peg_._799.
- Retinol + Acyl-CoA <=> CoA + H+ + Retinyl ester in the cytosol. Acyl-CoA:retinol O-acyltransferase (EC 2.3.1.76), encoded by 575604_._3_._peg_._799.
- NAD + Retinol <=> NADH + H+ + Retinal in the cytosol. Retinol:NAD+ oxidoreductase (EC 1.1.1.1, 1.1.1.105), encoded by 575604_._3_._peg_._1083.
- Palmitoyl-CoA + 11-cis-Retinol <=> CoA + 11-cis-Retinyl palmitate in the cytosol. Palmitoyl-CoA:retinol O-acyltransferase (EC 2.3.1.76), encoded by 575604_._3_._peg_._799.

Genes: 575604_._3_._peg_._799, 575604_._3_._peg_._1083